Glutathione metabolism in Desulfosporosinus meridiei (strain ATCC BAA-275 / DSM 13257 / NCIMB 13706 / S10)
Subsystem of Path2Models BMID000000142419, a genome-scale metabolic model of Desulfosporosinus meridiei (strain ATCC BAA-275 / DSM 13257 / NCIMB 13706 / S10). It holds 5 reactions and 3 genes.
The model assigns no subsystems; reactions are grouped by the KEGG pathway of their KEGG reaction, so a group may be only a fragment of its pathway. Arrows are two-way because the pipeline did not curate directions.

1. S-adenosylmethioninamine:spermidine 3-aminopropyltransferase, EC 2.5.1.16, 2.5.1.22
   H(+) + 5'-S-methyl-5'-thioadenosine + spermine(4+) <-> spermidine(3+) + S-adenosylmethioninaminium  (intracellular)
   Genes: Desmer_0135
   KEGG R02869

2. S-adenosylmethioninamine:putrescine 3-aminopropyltransferase, EC 2.5.1.16
   H(+) + spermidine(3+) + 5'-S-methyl-5'-thioadenosine <-> putrescine + S-adenosylmethioninaminium  (intracellular)
   Genes: Desmer_0135
   KEGG R01920

3. S-adenosylmethioninamine:cadaverine 3-aminopropyltransferase, EC 2.5.1.16
   H(+) + 5'-S-methyl-5'-thioadenosine + aminopropylcadaverine <-> S-adenosylmethioninaminium + cadaverine  (intracellular)
   Genes: Desmer_0135
   KEGG R08359

4. glutathione:hydrogen-peroxide oxidoreductase, EC 1.11.1.9
   hydrogen peroxide + 2 glutathione <-> glutathione disulfide(2-) + 2 H2O  (intracellular)
   Genes: Desmer_0663
   KEGG R00274

5. Isocitrate:NADP+ oxidoreductase (decarboxylating), EC 1.1.1.42
   CO(2) + 2-oxoglutarate + NADPH <-> NADP(+) + isocitrate(3-)  (intracellular)
   Genes: Desmer_1498
   KEGG R00267